Xenobiotics metabolism in Actinobacillus pleuropneumoniae serovar 3 str JL03
Subsystem of AGORA2 Actinobacillus pleuropneumoniae serovar 3 str JL03, a genome-scale metabolic model of Actinobacillus pleuropneumoniae serovar 3 str JL03, version 2.01. It holds 24 reactions and 23 genes.

1. alcophosphamide:NAD+ oxidoreductase (APOR)
   Aldophosphamide + proton + Nicotinamide adenine dinucleotide - reduced <=> Alcophosphamide + Nicotinamide adenine dinucleotide  (cytosol)
   Genes: APJL_RS10130 or APJL_RS05050

2. 2-carboxybenzaldehyde dehydrogenase (CBZALDDH)
   Water + Nicotinamide adenine dinucleotide + o-Formylbenzoic acid <=> 2 proton + Nicotinamide adenine dinucleotide - reduced + Phthalate  (cytosol)
   Genes: APJL_RS00025 or WP_012263143.1 or APJL_RS06090 or WP_005603169.1

3. Acetyl-CoA:chloramphenicol O3-acetyltransferase (CHLAT)
   Acetyl-CoA + Chloramphenicol <=> Chloramphenicol 3-acetate + Coenzyme A  (cytosol)
   Genes: WP_012262818.1 or APJL_RS02310

4. cis-3-Chloro-2-propene-1-ol:NAD+ oxidoreductase (CLPOR)
   cis-3-Chloro-2-propene-1-ol + Nicotinamide adenine dinucleotide <=> cis-3-Chloroallyl aldehyde + proton + Nicotinamide adenine dinucleotide - reduced  (cytosol)
   Genes: APJL_RS10130 or APJL_RS05050

5. Dichloromethane chloride-lyase (chloride-hydrolysing) (DCMTHCL)
   Dichloromethane + Water <=> 2 Hydrochloric Acid + formaldehyde  (cytosol)
   Genes: APJL_RS05265 or WP_012263082.1 or APJL_RS04295

6. formaldehyde:NAD+ oxidoreductase (mycothiol-formylating) (FALDOR)
   formaldehyde + Mycothiol + Nicotinamide adenine dinucleotide <=> proton + Nicotinamide adenine dinucleotide - reduced + S-Formylmycothiol  (cytosol)
   Genes: APJL_RS00025 or WP_012263143.1 or APJL_RS06090 or WP_005603169.1

7. 5-deoxy-5-fluorocytidine aminohydrolase (DOFCAH)
   5-Deoxy-5-fluorocytidine + Water + proton <=> 5-Deoxy-5-fluorouridine + Ammonium  (cytosol)
   Genes: APJL_RS04465

8. ATP:5-fluorouridine 5-phosphotransferase (FUDNPT)
   5-Fluorouridine + ATP <=> 5-Fluorouridine monophosphate + ADP  (cytosol)
   Genes: WP_005609104.1 or APJL_RS08670

9. 5-fluorouridine monophosphate:diphosphate phospho-alpha-D-ribosyl-transferase (FUMNPRT)
   5-Fluorouracil + proton + 5-Phospho-alpha-D-ribose 1-diphosphate <=> 5-Fluorouridine monophosphate + Diphosphate  (cytosol)
   Genes: purF or APJL_RS02220

10. Trichloroethanol:NAD+ Oxidoreductase (HMR_7038), EC 1.1.1.1
   Chloral Hydrate + proton + Nicotinamide adenine dinucleotide - reduced => Trichloroethanol + Water + Nicotinamide adenine dinucleotide  (cytosol)
   Genes: APJL_RS05050 or APJL_RS10130
   KEGG R07105

11. 4-Hydroxymethylsalicylaldehyde: NAD+ Oxidoreductase (HMSALDOR)
   2-Hydroxy-4-hydroxymethyl-benzaldehyde + Water + Nicotinamide adenine dinucleotide <=> 4-Hydroxymethylsalicylate + 2 proton + Nicotinamide adenine dinucleotide - reduced  (cytosol)
   Genes: APJL_RS00025 or WP_012263143.1 or APJL_RS06090 or WP_005603169.1

12. 1-Hydroxy-2-naphthaldehyde: NAD+ Oxidoreductase (HNALDOR)
   1-Hydroxy-2-naphthaldehyde + Water + Nicotinamide adenine dinucleotide <=> 1-Hydroxy-2-naphthoate + 2 proton + Nicotinamide adenine dinucleotide - reduced  (cytosol)
   Genes: WP_005603169.1 or APJL_RS06090 or WP_012263143.1 or APJL_RS00025

13. 2-hydroxy-6-oxocyclohexane-1-carbonyl-CoA hydrolase (decyclizing) (HOCHCCOAH)
   6-Oxo-2-hydroxycyclohexane-1-carboxyl-CoA + Water <=> 3-Hydroxypimelyl-CoA + proton  (cytosol)
   Genes: WP_005601712.1 or APJL_RS06000

14. 4-hydroxy-5-phenyltetrahydro-1,3-oxazin-2-one:NAD+ oxidoreductase (HPTHOOR)
   4-Hydroxy-5-phenyltetrahydro-1,3-oxazin-2-one + Nicotinamide adenine dinucleotide <=> 5-Phenyl-1,3-oxazinane-2,4-dione + proton + Nicotinamide adenine dinucleotide - reduced  (cytosol)
   Genes: APJL_RS05050 or APJL_RS10130

15. 3-Isopropylbut-3-enoyl-CoA thioesterase (IPBET)
   3-Isopropylbut-3-enoyl-CoA + Water <=> 3-Isopropylbut-3-enoic acid + Coenzyme A + 2 proton  (cytosol)
   Genes: APJL_RS06000 or WP_005601712.1

16. 2-Ketocyclohexane-1-carboxyl-CoA Hydrolase (KCHCCOAH)
   2-Oxocyclohexane-1-carbonyl-CoA + Water <=> 2 proton + Pimeloyl-CoA  (cytosol)
   Genes: APJL_RS06000 or WP_005601712.1

17. ATP:5-methyldeoxycytidine-5-phosphate phosphotransferase (MDOCPPT)
   ATP + Deoxy-5-methylcytidylate <=> 5-Methyldeoxycytidine diphosphate + ADP  (cytosol)
   Genes: pyrH

18. 3-Methylsalicylaldehyde: NAD+ Oxidoreductase (MSALDOR)
   Water + 2-Hydroxy-3-methylbenzaldehyde + Nicotinamide adenine dinucleotide <=> 3-Methylsalicylate + 2 proton + Nicotinamide adenine dinucleotide - reduced  (cytosol)
   Genes: APJL_RS06090 or WP_005603169.1 or WP_012263143.1 or APJL_RS00025

19. 1-Naphthaldehyde: NAD+ Oxidoreductase (NPTHALDOR)
   1-Naphthaldehyde + Water + Nicotinamide adenine dinucleotide <=> alpha-Naphthoic acid + 2 proton + Nicotinamide adenine dinucleotide - reduced  (cytosol)
   Genes: APJL_RS06090 or WP_005603169.1 or WP_012263143.1 or APJL_RS00025

20. 2-Naphthaldehyde: NAD+ Oxidoreductase (NPTHLTOR)
   2-Naphthaldehyde + Water + Nicotinamide adenine dinucleotide <=> beta-Naphthoic acid + 2 proton + Nicotinamide adenine dinucleotide - reduced  (cytosol)
   Genes: WP_005603169.1 or APJL_RS06090 or APJL_RS00025 or WP_012263143.1

21. 2-phenyl-1,3-propanediol monocarbamate:NAD+ oxidoreductase (PPDMCOR)
   2-Phenyl-1,3-propanediol monocarbamate + Nicotinamide adenine dinucleotide <=> 3-Carbamoyl-2-phenylpropionaldehyde + proton + Nicotinamide adenine dinucleotide - reduced  (cytosol)
   Genes: APJL_RS05050 or APJL_RS10130

22. trans-3-Chloro-2-propene-1-ol:NAD+ oxidoreductase (TCLPOR)
   Nicotinamide adenine dinucleotide + trans-3-Chloro-2-propene-1-ol <=> proton + Nicotinamide adenine dinucleotide - reduced + trans-3-Chloroallyl aldehyde  (cytosol)
   Genes: APJL_RS10130 or APJL_RS05050

23. 6-thioinosine 5-monophosphate:NAD+ oxidoreductase (TIMNPOR)
   6-Thioinosine 5-monophosphate + Water + Nicotinamide adenine dinucleotide <=> 6-Thioxanthine 5-monophosphate + proton + Nicotinamide adenine dinucleotide - reduced  (cytosol)
   Genes: WP_012262870.1

24. ATP:viomycin O-phosphotransferase (VMCNPT)
   ATP + Viomycin <=> ADP + proton + O-Phosphoviomycin  (cytosol)
   Genes: DRF63_RS04090 or APJL_RS03770 or WP_012263007.1